Metabolic pathways - Mycoplasma sp. 1654_15
KEGG pathway mycp01100
Organism: Mycoplasma sp. 1654_15 (Prokaryotes > Bacteria > Mycoplasmatota > Mycoplasma)
Genes are placed on KEGG's reference pathway by orthology. The organism may not use every step.
Only part of this genome's gene assignments is listed here.
Class: Pathway map

[Formaldehyde assimilation, ribulose monophosphate pathway (module M00345, partly present)]
Step 1: D-Ribulose 5-phosphate + Formaldehyde <=> D-arabino-Hex-3-ulose 6-phosphate. Reaction R05338.
Step 2: D-arabino-Hex-3-ulose 6-phosphate <=> D-Fructose 6-phosphate. Reaction R05339.
Step 3: D-Fructose 6-phosphate <=> D-Fructose 1,6-bisphosphate. ATP + D-Fructose 6-phosphate <=> ADP + D-Fructose 1,6-bisphosphate (R00756, EC 2.7.1.11). Catalysed by 6-phosphofructokinase 1: pfkA (HF996_00915).
Step 4: D-Fructose 1,6-bisphosphate <=> D-Glyceraldehyde 3-phosphate. D-Fructose 1,6-bisphosphate <=> Glycerone phosphate + D-Glyceraldehyde 3-phosphate (R01068, EC 4.1.2.13). Catalysed by fructose-bisphosphate aldolase, class II: fba (HF996_03430).

[Further reactions]
3-Phospho-D-glyceroyl phosphate <=> D-Glyceraldehyde 3-phosphate. D-Glyceraldehyde 3-phosphate + Orthophosphate + NAD+ <=> 3-Phospho-D-glyceroyl phosphate + NADH + H+ (R01061, EC 1.2.1.12). Catalysed by glyceraldehyde 3-phosphate dehydrogenase (phosphorylating): gap (HF996_00370).
D-Erythrose 4-phosphate + Glycerone phosphate <=> Sedoheptulose 1,7-bisphosphate. Sedoheptulose 1,7-bisphosphate <=> Glycerone phosphate + D-Erythrose 4-phosphate (R01829, EC 4.1.2.13). Catalysed by fructose-bisphosphate aldolase, class II: fba.
D-Ribose 5-phosphate <=> D-Ribulose 5-phosphate (R01056, EC 5.3.1.6). Catalysed by ribose 5-phosphate isomerase B: rpiB (HF996_00255).
2-Phospho-D-glycerate <=> Phosphoenolpyruvate. 2-Phospho-D-glycerate <=> Phosphoenolpyruvate + H2O (R00658, EC 4.2.1.11). Catalysed by enolase 1/2/3: eno (HF996_01340).
Phosphoenolpyruvate <=> Pyruvate. ATP + Pyruvate <=> ADP + Phosphoenolpyruvate (R00200, EC 2.7.1.40). Catalysed by pyruvate kinase: pyk (HF996_01160).
Guanosine <=> alpha-D-Ribose 1-phosphate. Guanosine + Orthophosphate <=> Guanine + alpha-D-Ribose 1-phosphate (R02147, EC 2.4.2.1). Catalysed by purine-nucleoside phosphorylase: deoD (HF996_00805).
5-Amino-6-(5'-phospho-D-ribitylamino)uracil <=> 5-Amino-6-(1-D-ribitylamino)uracil. 5-Amino-6-(5'-phospho-D-ribitylamino)uracil + H2O <=> 5-Amino-6-(1-D-ribitylamino)uracil + Orthophosphate (R07280, EC 3.1.3.104). Catalysed by 5-amino-6-(5-phospho-D-ribitylamino)uracil phosphatase: HF996_02280.
Deamino-NAD+ <=> NAD+. ATP + Deamino-NAD+ + Ammonia <=> AMP + Diphosphate + NAD+ (R00189, EC 6.3.1.5). Catalysed by NAD+ synthase: nadE (HF996_01140).
ADP <=> dADP. dADP + Thioredoxin disulfide + H2O <=> Thioredoxin + ADP (R02017, EC 1.17.4.1). Catalysed by ribonucleoside-diphosphate reductase alpha chain: nrdE (HF996_03820).
GDP <=> dGDP. dGDP + Thioredoxin disulfide + H2O <=> GDP + Thioredoxin (R02019, EC 1.17.4.1). Catalysed by ribonucleoside-diphosphate reductase alpha chain: nrdE.
CDP <=> dCDP. dCDP + Thioredoxin disulfide + H2O <=> Thioredoxin + CDP (R02024, EC 1.17.4.1). Catalysed by ribonucleoside-diphosphate reductase alpha chain: nrdE.
UDP <=> dUDP. dUDP + Thioredoxin disulfide + H2O <=> Thioredoxin + UDP (R02018, EC 1.17.4.1). Catalysed by ribonucleoside-diphosphate reductase alpha chain: nrdE.
Inosine <=> Hypoxanthine. Inosine + Orthophosphate <=> Hypoxanthine + alpha-D-Ribose 1-phosphate (R01863, EC 2.4.2.1). Catalysed by purine-nucleoside phosphorylase: deoD.
dTMP <=> dTDP. ATP + dTMP <=> ADP + dTDP (R02094, EC 2.7.4.9). Catalysed by dTMP kinase: HF996_03385.
Ascorbate <=> L-Ascorbate 6-phosphate. Protein N(pi)-phospho-L-histidine + Ascorbate <=> Protein histidine + L-Ascorbate 6-phosphate (R07671, EC 2.7.1.194). Catalysed by ascorbate PTS system EIIC component: HF996_01400.
AMP <=> ADP. ATP + AMP <=> 2 ADP (R00127, EC 2.7.4.3). Catalysed by adenylate kinase: HF996_01855.
Pyruvate <=> Acetyl-CoA. Pyruvate + CoA + NAD+ <=> Acetyl-CoA + CO2 + NADH + H+ (R00209, EC 1.2.1.104). Catalysed by pyruvate dehydrogenase E1 component subunit alpha: pdhA (HF996_01100).
Pyruvate <=> (S)-Lactate. (S)-Lactate + NAD+ <=> Pyruvate + NADH + H+ (R00703, EC 1.1.1.27). Catalysed by L-lactate dehydrogenase: HF996_00140.
Phosphoenolpyruvate <=> Pyruvate. Nucleoside triphosphate + Pyruvate <=> NDP + Phosphoenolpyruvate (R02320, EC 2.7.1.40). Catalysed by pyruvate kinase: pyk.
2-Deoxy-5-keto-D-gluconic acid 6-phosphate <=> 2-Deoxy-5-keto-D-gluconic acid. 2-Deoxy-5-keto-D-gluconic acid + ATP <=> 2-Deoxy-5-keto-D-gluconic acid 6-phosphate + ADP (R05661, EC 2.7.1.92). Catalysed by 5-dehydro-2-deoxygluconokinase: iolC (HF996_02945).
GDP <=> GTP. GTP + Pyruvate <=> GDP + Phosphoenolpyruvate (R00430, EC 2.7.1.40). Catalysed by pyruvate kinase: pyk.
Guanine <=> GMP. GMP + Diphosphate <=> Guanine + 5-Phospho-alpha-D-ribose 1-diphosphate (R01229, EC 2.4.2.8). Catalysed by hypoxanthine phosphoribosyltransferase: hpt (HF996_03370).
Xanthine <=> Xanthosine 5'-phosphate. Xanthosine 5'-phosphate + Diphosphate <=> Xanthine + 5-Phospho-alpha-D-ribose 1-diphosphate (R02142, EC 2.4.2.8). Catalysed by hypoxanthine phosphoribosyltransferase: hpt.
Xanthosine <=> Xanthine. Xanthosine + Orthophosphate <=> Xanthine + alpha-D-Ribose 1-phosphate (R02297, EC 2.4.2.1). Catalysed by purine-nucleoside phosphorylase: deoD.
Deoxyguanosine <=> Guanine. Deoxyguanosine + Orthophosphate <=> Guanine + 2-Deoxy-D-ribose 1-phosphate (R01969, EC 2.4.2.1). Catalysed by purine-nucleoside phosphorylase: deoD.
Adenosine <=> Adenine. Adenosine + Orthophosphate <=> Adenine + alpha-D-Ribose 1-phosphate (R01561, EC 2.4.2.1). Catalysed by purine-nucleoside phosphorylase: deoD.
dATP <=> dADP. dATP + Pyruvate <=> dADP + Phosphoenolpyruvate (R01138, EC 2.7.1.40). Catalysed by pyruvate kinase: pyk.
dADP <=> dAMP. ATP + dAMP <=> ADP + dADP (R01547, EC 2.7.4.3). Catalysed by adenylate kinase: HF996_01855.
Deoxyadenosine <=> Adenine. Deoxyadenosine + Orthophosphate <=> Adenine + 2-Deoxy-D-ribose 1-phosphate (R02557, EC 2.4.2.1). Catalysed by purine-nucleoside phosphorylase: deoD.
Hypoxanthine <=> Deoxyinosine. Deoxyinosine + Orthophosphate <=> Hypoxanthine + 2-Deoxy-D-ribose 1-phosphate (R02748, EC 2.4.2.1). Catalysed by purine-nucleoside phosphorylase: deoD.
IMP <=> Hypoxanthine. IMP + Diphosphate <=> Hypoxanthine + 5-Phospho-alpha-D-ribose 1-diphosphate (R01132, EC 2.4.2.8). Catalysed by hypoxanthine phosphoribosyltransferase: hpt.
D-Fructose 1-phosphate <=> Glycerone phosphate. D-Fructose 1-phosphate <=> Glycerone phosphate + D-Glyceraldehyde (R02568, EC 4.1.2.13). Catalysed by fructose-bisphosphate aldolase, class II: fba.
D-Fructose <=> D-Fructose 1-phosphate. Protein N(pi)-phospho-L-histidine + D-Fructose <=> Protein histidine + D-Fructose 1-phosphate (R03232, EC 2.7.1.202). Catalysed by fructose PTS system EIIBC or EIIC component: HF996_02710.
Cytidine <=> Uridine. Cytidine + H2O <=> Uridine + Ammonia (R01878, EC 3.5.4.5). Catalysed by cytidine deaminase: cdd (HF996_02200).
dUDP <=> dUMP. ATP + dUMP <=> ADP + dUDP (R02098, EC 2.7.4.9). Catalysed by dTMP kinase: HF996_03385.
alpha-D-Ribose 1-phosphate <=> D-Ribose 5-phosphate (R01057, EC 5.4.2.7). Catalysed by phosphopentomutase: HF996_02220.
UMP <=> Uracil. UMP + Diphosphate <=> Uracil + 5-Phospho-alpha-D-ribose 1-diphosphate (R00966, EC 2.4.2.9). Catalysed by uracil phosphoribosyltransferase: upp (HF996_00820).
Thiamin diphosphate <=> Thiamin triphosphate. Thiamin diphosphate + ADP <=> Thiamin triphosphate + AMP (R11319, EC 2.7.4.3). Catalysed by adenylate kinase: HF996_01855.
2,4,6/3,5-Pentahydroxycyclohexanone <=> 3D-3,5/4-Trihydroxycyclohexane-1,2-dione. 2,4,6/3,5-Pentahydroxycyclohexanone <=> 3D-3,5/4-Trihydroxycyclohexane-1,2-dione + H2O (R02782, EC 4.2.1.44). Catalysed by inosose dehydratase: iolE (HF996_02925).
Nicotinate D-ribonucleoside <=> Nicotinate. Nicotinate D-ribonucleoside + Orthophosphate <=> Nicotinate + alpha-D-Ribose 1-phosphate + H+ (R02295, EC 2.4.2.1). Catalysed by purine-nucleoside phosphorylase: deoD.
dGDP <=> dGTP. dGTP + Pyruvate <=> dGDP + Phosphoenolpyruvate (R01858, EC 2.7.1.40). Catalysed by pyruvate kinase: pyk.
Starch <=> Dextrin. Starch <=> Dextrin + Maltose (R02112, EC 3.2.1.1). Catalysed by alpha-amylase: HF996_00880.
Maltodextrin <=> Maltose. Maltodextrin + H2O <=> Maltose (R11262, EC 3.2.1.1). Catalysed by alpha-amylase: HF996_00880.
D-Tagatose 6-phosphate <=> D-Tagatose 1,6-bisphosphate. D-Tagatose 6-phosphate + ATP <=> D-Tagatose 1,6-bisphosphate + ADP (R03236, EC 2.7.1.11). Catalysed by 6-phosphofructokinase 1: pfkA.
D-Tagatose 6-phosphate <=> D-Tagatose 1,6-bisphosphate. CTP + D-Tagatose 6-phosphate <=> CDP + D-Tagatose 1,6-bisphosphate (R03237, EC 2.7.1.11). Catalysed by 6-phosphofructokinase 1: pfkA.
D-Tagatose 6-phosphate <=> D-Tagatose 1,6-bisphosphate. UTP + D-Tagatose 6-phosphate <=> UDP + D-Tagatose 1,6-bisphosphate (R03238, EC 2.7.1.11). Catalysed by 6-phosphofructokinase 1: pfkA.
D-Tagatose 6-phosphate <=> D-Tagatose 1,6-bisphosphate. ITP + D-Tagatose 6-phosphate <=> IDP + D-Tagatose 1,6-bisphosphate (R03239, EC 2.7.1.11). Catalysed by 6-phosphofructokinase 1: pfkA.
CDP-diacylglycerol <=> Phosphatidylglycerophosphate. CDP-diacylglycerol + sn-Glycerol 3-phosphate <=> CMP + Phosphatidylglycerophosphate (R01801, EC 2.7.8.5). Catalysed by CDP-diacylglycerol---glycerol-3-phosphate 3-phosphatidyltransferase: pgsA (HF996_02335).
Nicotinamide-beta-riboside <=> Nicotinamide. Nicotinamide-beta-riboside + Orthophosphate <=> Nicotinamide + alpha-D-Ribose 1-phosphate (R02294, EC 2.4.2.1). Catalysed by purine-nucleoside phosphorylase: deoD.
Deoxycytidine <=> Deoxyuridine. Deoxycytidine + H2O <=> Deoxyuridine + Ammonia (R02485, EC 3.5.4.5). Catalysed by cytidine deaminase: cdd.
Deoxyuridine <=> Uracil. Deoxyuridine + Orthophosphate <=> Uracil + 2-Deoxy-D-ribose 1-phosphate (R02484, EC 2.4.2.1). Catalysed by purine-nucleoside phosphorylase: deoD.
2-Deoxy-D-ribose 1-phosphate <=> 2-Deoxy-D-ribose 5-phosphate (R02749, EC 5.4.2.7). Catalysed by phosphopentomutase: HF996_02220.
3-Mercaptolactate <=> Mercaptopyruvate. 3-Mercaptolactate + NAD+ <=> Mercaptopyruvate + NADH + H+ (R03104, EC 1.1.1.27). Catalysed by L-lactate dehydrogenase: HF996_00140.
D-Allose 6-phosphate <=> D-Allulose 6-phosphate (R09030, EC 5.3.1.6). Catalysed by ribose 5-phosphate isomerase B: rpiB.
L-Selenocysteine <=> L-Alanine + Hydrogen selenide. L-Selenocysteine + Reduced acceptor <=> Hydrogen selenide + L-Alanine + Acceptor (R03599, EC 4.4.1.16). Catalysed by cysteine desulfurase / selenocysteine lyase: HF996_02235.
Glutaminyl-tRNA <=> L-Glutamyl-tRNA(Gln). Glutaminyl-tRNA + L-Glutamate + Orthophosphate + ADP <=> L-Glutamyl-tRNA(Gln) + L-Glutamine + ATP + H2O (R03905, EC 6.3.5.7). Catalysed by aspartyl-tRNA(Asn)/glutamyl-tRNA(Gln) amidotransferase subunit B: gatB (HF996_00625).
Acyl-[acyl-carrier protein] <=> Acyl phosphate. Acyl-[acyl-carrier protein] + Orthophosphate <=> Acyl phosphate + Acyl-carrier protein (R12240, EC 2.3.1.274). Catalysed by phosphate acyltransferase: plsX (HF996_01195).

[Other genes on the map]
atpE (HF996_02795): F-type H+-transporting ATPase subunit c [K02110]
atpG (HF996_02775): F-type H+-transporting ATPase subunit gamma [K02115]

[Modules complete in this genome]
Glycolysis, core module involving three-carbon compounds (M00002)
Glycolysis (Embden-Meyerhof pathway), glucose => pyruvate (M00001)
F-type ATPase, prokaryotes and chloroplasts (M00157)
